One subsystem of Model Exported from COBRA Toolbox (emilpaulitz/PCM), a genome-scale metabolic model of an organism or community that the file does not name: 4 reactions and 4 genes.

1. L-glutamine amidohydrolase, EC 1.4.7.1, 2.6.1.85, 6.3.4.2, 6.3.5.5
   H2O, water + Glutamine + 2.94863 prot_G00532 => Glutamate + Ammonia  (chloroplast)
   Genes: ATTanz_1_2G28430
   Rhea 15889, 15890; KEGG R00256; MetaNetX MNXR100030

2. L-glutamine amidohydrolase, EC 1.4.7.1, 2.6.1.85, 6.3.4.2, 6.3.5.5
   H2O, water + Glutamine + 5.082 prot_G00490 => Glutamate + Ammonia  (chloroplast)
   Genes: ATTanz_1_2G40430
   Rhea 15889, 15890; KEGG R00256; MetaNetX MNXR100030

3. L-glutamine amidohydrolase, EC 1.4.7.1, 2.6.1.85, 6.3.4.2, 6.3.5.5
   H2O, water + Glutamine + 5.05549 prot_G01377 => Glutamate + Ammonia  (chloroplast)
   Genes: ATTanz_1_5G13010
   Rhea 15889, 15890; KEGG R00256; MetaNetX MNXR100030

4. L-glutamine amidohydrolase, EC 1.4.7.1, 2.6.1.85, 6.3.4.2, 6.3.5.5
   H2O, water + Glutamine + 6.92431 prot_G01262 => Glutamate + Ammonia  (chloroplast)
   Genes: ATTanz_1_5G53180
   Rhea 15889, 15890; KEGG R00256; MetaNetX MNXR100030

Genes: ATTanz_1_2G28430, ATTanz_1_2G40430, ATTanz_1_5G13010, ATTanz_1_5G53180

Subsystem: MetaCyc:L-glutamine degradation I